Path2Models BMID000000140968: D-Arginine and D-ornithine metabolism
Organism: Escherichia coli (strain 55989 / EAEC)
1 reaction.
The model assigns no subsystems; reactions are grouped by the KEGG pathway of their KEGG reaction, so a group may be only a fragment of its pathway. Arrows are two-way because the pipeline did not curate directions.

1. ornithine racemase, EC 5.1.1.10, 5.1.1.12, 5.1.1.9
   L-ornithinium(1+) <-> D-ornithinium(1+)  (intracellular)
   KEGG R00672